HS (PaulineGHG/aucomana): lipoprotein posttranslational modification
Organism: an organism or community that the file does not name
4 reactions and 4 genes.

reaction | equation | compartment | EC | gene rule | PMID
RXN0-20: prolipoprotein diacylglyceryl transferase | an L-1-phosphatidyl-sn-glycerol + a [prolipoprotein]-L-cysteine → sn-glycerol 1-phosphate + H+ + a [prolipoprotein]-S-1,2-diacyl-sn-glyceryl-L-cysteine | cytosol | - | EcHS_A2974 | -
RXN-17362: signal peptidase II | a [prolipoprotein]-S-1,2-diacyl-sn-glyceryl-L-cysteine + H2O → a lipoprotein signal peptide + an (S-diacyl-sn-glyceryl)-L-cysteinyl-[apolipoprotein] | cytosol | - | EcHS_A0029 | -
RXN-17363: apolipoprotein N-acyltransferase | an (S-diacyl-sn-glyceryl)-L-cysteinyl-[apolipoprotein] + a phosphoglyceride → an N-acyl-(S-diacyl-sn-glyceryl)-L-cysteinyl-[lipoprotein] + a 1-lyso-phospholipid + H+ | cytosol | - | EcHS_A0704 | -
RXN0-3201 | a lipoprotein signal peptide + H2O → a peptide | cytosol | - | EcHS_A1850 | -